One subsystem of iSynCJ816_notyet (hongzhonglu/AlphaGEM), a genome-scale metabolic model of an organism or community that the file does not name: 7 reactions and 10 genes.
The model file names no subsystems; reactions are grouped by the subsystem or pathway that their identifiers have in BiGG, VMH, KEGG or MetaCyc, so a group may be only a fragment of its pathway.

reaction | equation | compartment | EC | gene rule | PMID
Alanyl aminopeptidase (cys-gly) | Cys Gly C5H10N2O3S + H2O → L-Cysteine + Glycine | cytosol | 3.4.11.2, 3.4.13.18, 3.4.11.23, 3.4.11.1, 3.4.13.- | SGL_RS17040 and SGL_RS09430 and map [SGL_RS14865] and map [SGL_RS16015] and map [SGL_RS14930] | -
Cysteine transaminase | 2-Oxoglutarate + L-Cysteine ⇌ L-Glutamate + Mercaptopyruvate | cytosol | 2.6.1.3, 2.6.1.1 | SGL_RS13785 | -
Serine O-acetyltransferase | Acetyl-CoA + L-Serine → O-Acetyl-L-serine + CoA | cytosol | 2.3.1.30 | cysE [SGL_RS10115] | -
Cysteine synthase | O-Acetyl-L-serine + Hydrogen sulfide → Acetate + L-Cysteine + H+ | cytosol | 2.5.1.47, 2.5.1.65 | SGL_RS02310 or cysK [SGL_RS06370] | -
Adenylyl-sulfate kinase | Adenosine 5'-phosphosulfate + ATP C10H12N5O13P3 → ADP C10H12N5O10P2 + H+ + 3'-Phosphoadenylyl sulfate | cytosol | 2.7.1.25 | cysC [SGL_RS03840] | -
Phosphoadenylyl-sulfate reductase (thioredoxin) | 3'-Phosphoadenylyl sulfate + Reduced thioredoxin → 2 H+ + Adenosine 3',5'-bisphosphate + Sulfite + Oxidized thioredoxin | cytosol | 1.8.4.8 | cysH [SGL_RS03060] | -
3',5'-bisphosphate nucleotidase | H2O + Adenosine 3',5'-bisphosphate → AMP C10H12N5O7P + Phosphate | cytosol | 3.1.3.7, 3.1.3.97 | SGL_RS16880 | -

Subsystem: Cysteine Metabolism